AGORA2 Escherichia coli KTE234: Glycine, serine, alanine, and threonine metabolism
Organism: Escherichia coli KTE234
22 reactions and 37 genes.

reaction | equation | compartment | EC | gene rule | PMID
Aminoacetone:Oxygen Oxidoreductase (Deaminating) (Flavin-Containing) | ammonioacetone + H2O + O2 → Hydrogen peroxide + methylglyoxal + Ammonium | cytosol | 1.4.3.21, 1.4.3.4, 1.4.3.6 | A193_RS13130 | -
aspartate kinase, irreversible | L-aspartate + ATP → 4-Phospho-L-aspartate + ADP | cytosol | - | 1181778.3.182.peg or 1181778.3.261.peg or 1181778.3.670.peg | -
aspartate-semialdehyde dehydrogenase | L-Aspartate 4-semialdehyde + NADP+ + phosphate ⇌ 4-Phospho-L-aspartate + H+ + NADPH | cytosol | 1.2.1.11 | 1181778.3.3094_2.peg or 1181778.3.4321_2.peg | -
choline dehydrogenase | Choline + NAD+ → betaine aldehyde + H+ + NADH | cytosol | 1.1.1.-, 1.1.1.1 | A193_RS18320 or (A193_RS13760 or WP_001058802.1 or WP_071593905.1 or A193_RS18260 or A193_RS20100 or A193_RS01610 or WP_000855625.1) | -
betaine-aldehyde dehydrogenase | betaine aldehyde + H2O + NAD+ → glycine betaine + 2 H+ + NADH | cytosol | 1.2.1.8 | A193_RS18315 | -
betaine-aldehyde dehydrogenase | betaine aldehyde + H2O + NADP+ → glycine betaine + 2 H+ + NADPH | cytosol | 1.2.1.8 | A193_RS18315 | -
homoserine dehydrogenase (NADH) | L-homoserine + NAD+ ⇌ L-Aspartate 4-semialdehyde + H+ + NADH | cytosol | 1.1.1.3 | 1181778.3.182_1.peg or 1181778.3.670_1.peg | -
homoserine dehydrogenase (NADPH) | L-homoserine + NADP+ ⇌ L-Aspartate 4-semialdehyde + H+ + NADPH | cytosol | 1.1.1.3 | 1181778.3.182.peg or 1181778.3.670.peg | -
homoserine kinase | ATP + L-homoserine → ADP + H+ + O-phosphonato-L-homoserine(2-) | cytosol | 2.7.1.39 | 1181778.3.671_6.peg | -
Threonine Synthase | H2O + O-phosphonato-L-homoserine(2-) → phosphate + L-threonine | cytosol | 4.2.3.1 | 1181778.3.672.peg | -
Threonine aldolase | L-threonine → Acetaldehyde + Glycine | cytosol | - | 1181778.3.1563.peg | -
glycine-cleavage complex | Glycine + H+ + Lipoylprotein → S-Aminomethyldihydrolipoylprotein + CO2 | cytosol | 1.4.4.2 | A193_RS05115 | -
glycine cleavage complex | S-Aminomethyldihydrolipoylprotein + 5,6,7,8-Tetrahydrofolate → Dihydrolipolprotein + 5,10-Methylenetetrahydrofolate + Ammonium | cytosol | 2.1.2.10 | (A193_RS05110 and A193_RS05105) or (WP_000173474.1 or A193_RS07345 or WP_001028619.1) | -
glycine-cleavage complex | Dihydrolipolprotein + NAD+ → H+ + Lipoylprotein + NADH | cytosol | 1.8.1.4 | A193_RS19110 or (A193_RS05110 and A193_RS05115) or (A193_RS05110 and unknown genes | -
Glycine Hydroxymethyltransferase, Reversible | L-serine + 5,6,7,8-Tetrahydrofolate ⇌ Glycine + H2O + 5,10-Methylenetetrahydrofolate | cytosol | 2.1.2.1 | 1181778.3.3374.peg | -
glycine C-acetyltransferase | Acetyl-CoA + Glycine ⇌ L-2-amino-3-oxobutanoic acid + CoA | cytosol | 2.3.1.29 | 1181778.3.4560_4.peg | -
L-threonine dehydrogenase | NAD+ + L-threonine → L-2-amino-3-oxobutanoic acid + H+ + NADH | cytosol | 1.1.1.103 | 1181778.3.4559.peg | -
L-Threonine Deaminase | L-threonine → 2-Oxobutanoate + Ammonium | cytosol | 4.3.1.19 | 1181778.3.8_3.peg | -
O-carbamoyl-L-serine ammonia-lyase (decarboxylating; pyruvate-forming) | H2O + H+ + O-Carbamoyl-L-serine ⇌ CO2 + 2 Ammonium + Pyruvate | cytosol | - | WP_000626404.1 | -
Phosphoserine Transaminase | 3-phosphonatooxypyruvate(3-) + L-glutamate → 2-Oxoglutarate + O-Phospho-L-serine | cytosol | 2.6.1.52 | 1181778.3.1603_2.peg | -
Phosphoserine Phosphatase (L-Serine) | H2O + O-Phospho-L-serine → phosphate + L-serine | cytosol | 3.1.3.3 | 1181778.3.3383_6.peg or 1181778.3.654_4.peg | -
d_Serine deaminase | D-serine → Ammonium + Pyruvate | cytosol | 4.3.1.18 | A193_RS07955 or WP_000426430.1 | -